Cardiolipin Biosynthesis CL(14:0/14:0/18:1(11Z)/24:0) (SMP0007372, PW008230)

Organism: Saccharomyces cerevisiae
Category: Metabolite Pathway / Metabolic

Summary:
The biosynthesis of cardiolipin (CL) begins in the endoplasmic reticulum. Glycerone phosphate interacts with an NADPH resulting in the release of NADP and glycerol 3-phosphate. Glycerol 3-phosphate reacts with glycerol-3-phosphate O-acyltransferase resulting in the release of 1-acyl-sn-glycerol 3-phosphate (lysophosphatidic acid or LysoPA). The resulting compound reacts with an acyl-CoA via lysophosphatidate acyltransferase, resulting in the release of a phosphatidic acid (PA or 1,2-diacyl-sn-glycerol 3-phosphate). Phosphatidic acid is transported to the mitochondrial outer membrane. Once in, it gets transported into the mitochondrial inner membrane. The phosphatidic acid reacts with cytidine triphosphate through a phosphatidate cytidyltransferase resulting in the release of a CDP-diacylglycerol (CDP-DG). The resulting compound reacts with a glycerol 3-phosphate through a CDP-diacylglycerol-glycerol-3-phosphate 3-phosphatidyltransferase resulting in the release of cytidine monophosphate and phosphatidylglycerophosphate (PGP). PGP reacts with phosphatidylglycerophosphatase GEP4 resulting in the release of phosphatidylglycerol (PG). PG reacts with a CDP-DG through a cardiolipin synthase resulting in the release of CL and cytidine monophosphate. Cardiolipin remodelling begins with the removal of an acyl chain to form 1-monolysocardiolipin (1-MLCL) via the lipase Cld1p. This is followed by the enzyme Taz1p transferring an acyl chain from a phospholipid (e.g. phosphatidylcholine) to reform cardiolipin.

Reactions:
1. Hydrogen Ion + Glycerone phosphate + NADPH => NADP + Glycerol 3-phosphate
2. (2E)-Hexadecenoyl-CoA + Glycerol 3-phosphate => Coenzyme A + 1-palmitoylglycerol 3-phosphate; enzyme: Glycerol-3-phosphate O-acyltransferase (GPT2, SCT1)
3. Palmityl-CoA + 1-palmitoylglycerol 3-phosphate => Coenzyme A + PA(14:0/14:0); enzyme: oleoyl-CoA: lysophosphatidate acyltransferase (LOA1, ALE1, TGL4, SLC1, TGL5)
4. Transport: PA(14:0/14:0) [Mitochondrial Outer Membrane] => PA(14:0/14:0) [Inner Membrane]; transporter: Ups1/Mdm35p heterodimer (UPS1, MDM35)
5. Transport: PA(14:0/14:0) [Endoplasmic Reticulum] => PA(14:0/14:0) [Mitochondrial Outer Membrane]; transporter: ERMES COMPLEX (MMM1, MDM12, MDM10, MDM34)
6. PA(14:0/14:0) + Cytidine triphosphate + Hydrogen Ion => CDP-DG(14:0/14:0) + Pyrophosphate; enzyme: Phosphatidate cytidylyltransferase (CDS1, TAM41); EC 2.7.7.41
7. CDP-DG(14:0/14:0) + Glycerol 3-phosphate => Cytidine monophosphate + Hydrogen Ion + PGP(14:0/14:0); enzyme: CDP-diacylglycerol--glycerol-3-phosphate 3-phosphatidyltransferase (PGS1); EC 2.7.8.5
8. Water + PGP(14:0/14:0) => PG(14:0/14:0) + Phosphate; enzyme: Phosphatidylglycerophosphatase GEP4, mitochondrial (GEP4); EC 3.1.3.27
9. CDP-DG(18:1(11Z)/24:0) + PG(14:0/14:0) => Cytidine monophosphate + Hydrogen Ion + CL(14:0/14:0/18:1(11Z)/24:0); enzyme: Cardiolipin synthase (CMP-forming) (CRD1); EC 2.7.8.41
10. CL(14:0/14:0/18:1(11Z)/24:0) => CL(14:0/14:0/18:1(11Z)/24:0) (the change is not specified)
11. CL(14:0/14:0/18:1(11Z)/24:0) => 1-MLCL(0:0/16:0/16:0/16:0); enzyme: lipase Cldp1 (CENPK1137D_3078)
12. 1-MLCL(0:0/16:0/16:0/16:0) => 2-MLCL(16:0/16:0/16:0/0:0)
13. 2-MLCL(16:0/16:0/16:0/0:0) => 2-MLCL(16:0/16:0/16:0/0:0) (the change is not specified)
14. 2-MLCL(16:0/16:0/16:0/0:0) => CL(14:0/14:0/18:1(11Z)/24:0); enzyme: transacylase Taz1p (CENPK1137D_1833)

Proteins:
Glycerol-3-phosphate O-acyltransferase 2 (GPT2, P36148); Glycerol-3-phosphate O-acyltransferase 1 (SCT1, P32784); acyl-CoA:lyso-phospholipid acyltransferase (ALE1, Q08548); Probable 1-acyl-sn-glycerol-3-phosphate acyltransferase (SLC1, P33333); Lipase 4 (TGL4, P36165); Lysophosphatidic acid:oleoyl-CoA acyltransferase 1 (LOA1, Q06508); Lipase 5 (TGL5, Q12043); CDP-diacylglycerol--glycerol-3-phosphate 3-phosphatidyltransferase (PGS1, P25578); Phosphatidate cytidylyltransferase, mitochondrial (TAM41, P53230); Phosphatidylglycerophosphatase GEP4, mitochondrial (GEP4, P38812); Protein UPS1, mitochondrial (UPS1, Q05776); Mitochondrial distribution and morphology protein 34 (MDM34, P53083); Phosphatidate cytidylyltransferase (CDS1, P38221); Mitochondrial distribution and morphology protein 35 (MDM35, O60200); Maintenance of mitochondrial morphology protein 1 (MMM1, P41800); Mitochondrial distribution and morphology protein 10 (MDM10, P18409); Mitochondrial distribution and morphology protein 12 (MDM12, Q92328); Cardiolipin synthase (CMP-forming) (CRD1, Q07560); lipase Cldp1 (CENPK1137D_3078, N1P9W4); transacylase Taz1p (CENPK1137D_1833, N1NWI7)

Metabolites:
(2E)-Hexadecenoyl-CoA; 1-MLCL(0:0/16:0/16:0/16:0); 1-palmitoylglycerol 3-phosphate; 2-MLCL(16:0/16:0/16:0/0:0); CDP-DG(14:0/14:0); CDP-DG(18:1(11Z)/24:0); CL(14:0/14:0/18:1(11Z)/24:0); Coenzyme A; Cytidine monophosphate; Cytidine triphosphate; Glycerol 3-phosphate; Glycerone phosphate; Hydrogen Ion; NADP; NADPH; PA(14:0/14:0); PG(14:0/14:0); PGP(14:0/14:0); Palmityl-CoA; Phosphate; Pyrophosphate; Water

References:
PMID 8196651, PMID 7961476, PMID 15210723, PMID 7476212, PMID 8789261, PMID 9169874, PMID 11544256, PMID 8196765, PMID 24374639, PMID 7608137, PMID 1332308, PMID 8972579, PMID 8203164